TCA Cycle (SMP0517434)

Organism: Prevotella enoeca JCM 12259
Category: Metabolite Pathway / Metabolic
Propagated by homology from SMP0000802

Summary:
The citric acid cycle (also named tricarboxylic acid (TCA) cycle or the Krebs cycle), is a collection of 9 enzyme-catalyzed chemical reactions that occur in all living cells undergoing aerobic respiration. The citric acid cycle itself was officially identified in 1937 by Hans Adolf Krebs, who received the Nobel Prize for this discovery in 1953. In eukaryotes, the citric acid cycle occurs in the mitochondria. In prokaryotes, the TCA cycle occurs in the cytoplasm. The TCA cycle starts with acetyl-CoA, which is the “fuel†for the entire cycle. This important molecule comes from the breakdown of glycogen (a stored form of glucose), fats, and many amino acids. At beginning, acetyl-CoA first transfers its 2-carbon acetyl group to the 4-carbon acceptor compound called oxaloacetate to form the 6-carbon compound (citrate) for which the cycle is named. The resulting citrate will have numbers of chemical transformations, whereby it loses one carboxyl group (leading to the 5-carbon compound called alpha-ketoglutarate) and then a second carboxyl group (leading to the 4-carbon compound called succinate). Succinate molecule is further oxidized to fumarate, then malate and finally oxaloacetate. The regeneration of the 4-carbon oxaloacetate, allows the TCA cycle to continue. Oxidation step generates energy that is transferring energy-rich electrons for NAD+ to form NADH in TCA cycle. Each acetyl group will generate 3 NADH in TCA cycle.